Burkholderia.gladioli_21_model (LanCong07/maize): Transport of unknown mechanism
Organism: Burkholderia gladioli
3 reactions.
The model file names no subsystems; reactions are grouped by the subsystem or pathway that their identifiers have in BiGG, VMH, KEGG or MetaCyc, so a group may be only a fragment of its pathway.

Boundary reactions, extracellular space, both ways: 2-Oxoglutarate; Thiamin.
Boundary reactions, cytosol, leaves the system: Phosphate.